Model Exported from COBRA Toolbox (emilpaulitz/PCM): starch degradation
Organism: Arabidopsis thaliana
6 reactions and 9 genes.

1. amylase (bAMY1_h), EC 3.2.1.1, 3.2.1.2
   H2O, water + Starch, X+5 glucose units => Maltose + Starch, X+3 glucose units  (chloroplast)
   Genes: (AMY3 [At1g69830] and BAM6 [At2g32290]) or (AMY3 [At1g69830] and lcl_NC_048435.1_prot_XP_034686412.1_1189) or (AMY3 [At1g69830] and BAM2 [At4g00490]) or (AMY3 [At1g69830] and BAM5 [At4g15210]) or (AMY3 [At1g69830] and CT-BMY [At4g17090]) or (AMY3 [At1g69830] and BMY3 [At5g18670])
   KEGG R06159

2. disproportionating enzyme (DPE12_h), EC 2.4.1.25
   Maltose + Starch, X+1 glucose units => Glucose + Starch, X+2 glucose units  (chloroplast)
   Genes: LOC117918727
   KEGG R06069

3. disproportionating enzyme (DPE13_h), EC 2.4.1.25
   Maltose + Starch, X+2 glucose units => Glucose + Starch, X+3 glucose units  (chloroplast)
   Genes: LOC117918727
   KEGG R06069

4. amylase (bAMY2_h), EC 3.2.1.1, 3.2.1.2
   H2O, water + Starch, X+3 glucose units => Maltose + Starch, X+1 glucose units  (chloroplast)
   Genes: (AMY3 [At1g69830] and BAM6 [At2g32290]) or (AMY3 [At1g69830] and lcl_NC_048435.1_prot_XP_034686412.1_1189) or (AMY3 [At1g69830] and BAM2 [At4g00490]) or (AMY3 [At1g69830] and BAM5 [At4g15210]) or (AMY3 [At1g69830] and CT-BMY [At4g17090]) or (AMY3 [At1g69830] and BMY3 [At5g18670])
   KEGG R06159

5. disproportionating enzyme (DPE11_h), EC 2.4.1.25
   2 Starch, X+3 glucose units => Glucose + Starch, X+5 glucose units  (chloroplast)
   Genes: LOC117918727
   KEGG R06069

6. (starch) phosphorylase (StP1_h), EC 3.2.1.1, 2.4.1.1
   Orthophosphate + Starch, X+2 glucose units => Glucose 1-phosphate + Starch, X+1 glucose units  (chloroplast)
   Genes: AMY3 [At1g69830] and lcl_NC_048436.1_prot_XP_034687992.1_1123

Genes: AMY3, BAM6, lcl_NC_048435.1_prot_XP_034686412.1_1189, BAM2, BAM5, CT-BMY, BMY3, LOC117918727, lcl_NC_048436.1_prot_XP_034687992.1_1123